Pathway: Biosynthesis of amino acids - Pseudomonas beijingensis
KEGG pathway pbej01230
Organism: Pseudomonas beijingensis (Prokaryotes > Bacteria > other Gammaproteobacteria > Pseudomonas)
The steps and any description are KEGG's general ones. This genome's genes are matched to them by orthology.
Only part of this genome's gene assignments is listed here.
Class: Pathway map

Valine/isoleucine biosynthesis, pyruvate => valine / 2-oxobutanoate => isoleucine (module M00019, complete in this genome)
(1) Pyruvate => (S)-2-Acetolactate. (S)-2-Acetolactate + CO2 <=> 2 Pyruvate (R00226, EC 2.2.1.6). Catalysed by acetolactate synthase I/III small subunit: ilvN (PSH84_23955).
(2) (S)-2-Acetolactate <=> 3-Hydroxy-3-methyl-2-oxobutanoic acid (R05071, EC 1.1.1.86). Catalysed by ketol-acid reductoisomerase: ilvC (PSH84_23950).
(3) 3-Hydroxy-3-methyl-2-oxobutanoic acid => (R)-2,3-Dihydroxy-3-methylbutanoate. (R)-2,3-Dihydroxy-3-methylbutanoate + NADP+ <=> 3-Hydroxy-3-methyl-2-oxobutanoic acid + NADPH + H+ (R04440, EC 1.1.1.86). Catalysed by ketol-acid reductoisomerase: ilvC.
- Alternative to steps 2-3: (S)-2-Acetolactate => (R)-2,3-Dihydroxy-3-methylbutanoate. (R)-2,3-Dihydroxy-3-methylbutanoate + NADP+ <=> (S)-2-Acetolactate + NADPH + H+ (R04439, EC 1.1.1.86). Catalysed by ketol-acid reductoisomerase: ilvC.
(4) (R)-2,3-Dihydroxy-3-methylbutanoate => 3-Methyl-2-oxobutanoic acid. (R)-2,3-Dihydroxy-3-methylbutanoate <=> 3-Methyl-2-oxobutanoic acid + H2O (R04441, EC 4.2.1.9). Catalysed by dihydroxy-acid dehydratase: PSH84_19160.
(5) 3-Methyl-2-oxobutanoic acid <=> L-Valine. Reaction R01214.
(6) New starting compound: 2-Oxobutanoate => (S)-2-Aceto-2-hydroxybutanoate. Pyruvate + 2-Oxobutanoate <=> (S)-2-Aceto-2-hydroxybutanoate + CO2 (R08648, EC 2.2.1.6). Catalysed by acetolactate synthase I/III small subunit: ilvN.
(7) (S)-2-Aceto-2-hydroxybutanoate <=> (R)-3-Hydroxy-3-methyl-2-oxopentanoate (R05069, EC 1.1.1.86). Catalysed by ketol-acid reductoisomerase: ilvC.
(8) (R)-3-Hydroxy-3-methyl-2-oxopentanoate => (R)-2,3-Dihydroxy-3-methylpentanoate. (R)-2,3-Dihydroxy-3-methylpentanoate + NADP+ <=> (R)-3-Hydroxy-3-methyl-2-oxopentanoate + NADPH + H+ (R05068, EC 1.1.1.86). Catalysed by ketol-acid reductoisomerase: ilvC.
(9) (R)-2,3-Dihydroxy-3-methylpentanoate => (S)-3-Methyl-2-oxopentanoic acid. (R)-2,3-Dihydroxy-3-methylpentanoate <=> (S)-3-Methyl-2-oxopentanoic acid + H2O (R05070, EC 4.2.1.9). Catalysed by dihydroxy-acid dehydratase: PSH84_19160.
(10) (S)-3-Methyl-2-oxopentanoic acid <=> L-Isoleucine. Reaction R02199.

Histidine biosynthesis, PRPP => histidine (module M00026, complete in this genome)
(1) 5-Phospho-alpha-D-ribose 1-diphosphate => 1-(5-Phospho-D-ribosyl)-ATP. 1-(5-Phospho-D-ribosyl)-ATP + Diphosphate <=> ATP + 5-Phospho-alpha-D-ribose 1-diphosphate (R01071, EC 2.4.2.17). Catalysed by ATP phosphoribosyltransferase: hisG (PSH84_09235).
(2) 1-(5-Phospho-D-ribosyl)-ATP => Phosphoribosyl-AMP. Reaction R04035.
(3) Phosphoribosyl-AMP => 5-(5-Phospho-D-ribosylaminoformimino)-1-(5-phosphoribosyl)-imidazole-4-carboxamide. Phosphoribosyl-AMP + H2O <=> 5-(5-Phospho-D-ribosylaminoformimino)-1-(5-phosphoribosyl)-imidazole-4-carboxamide (R04037, EC 3.5.4.19). Catalysed by phosphoribosyl-AMP cyclohydrolase: hisI (PSH84_06670).
(4) 5-(5-Phospho-D-ribosylaminoformimino)-1-(5-phosphoribosyl)-imidazole-4-carboxamide <=> N-(5'-Phospho-D-1'-ribulosylformimino)-5-amino-1-(5''-phospho-D-ribosyl)-4-imidazolecarboxamide (R04640, EC 5.3.1.16). Catalysed by phosphoribosylformimino-5-aminoimidazole carboxamide ribotide isomerase: hisA (PSH84_06385).
(5) N-(5'-Phospho-D-1'-ribulosylformimino)-5-amino-1-(5''-phospho-D-ribosyl)-4-imidazolecarboxamide => D-erythro-1-(Imidazol-4-yl)glycerol 3-phosphate. N-(5'-Phospho-D-1'-ribulosylformimino)-5-amino-1-(5''-phospho-D-ribosyl)-4-imidazolecarboxamide + L-Glutamine <=> D-erythro-1-(Imidazol-4-yl)glycerol 3-phosphate + 1-(5'-Phosphoribosyl)-5-amino-4-imidazolecarboxamide + L-Glutamate (R04558, EC 4.3.2.10). Catalysed by imidazole glycerol-phosphate synthase subunit HisH: hisH (PSH84_06375), hisH (PSH84_12980).
(6) D-erythro-1-(Imidazol-4-yl)glycerol 3-phosphate => 3-(Imidazol-4-yl)-2-oxopropyl phosphate. D-erythro-1-(Imidazol-4-yl)glycerol 3-phosphate <=> 3-(Imidazol-4-yl)-2-oxopropyl phosphate + H2O (R03457, EC 4.2.1.19). Catalysed by imidazoleglycerol-phosphate dehydratase: hisB (PSH84_06370).
(7) 3-(Imidazol-4-yl)-2-oxopropyl phosphate => L-Histidinol phosphate. L-Histidinol phosphate + 2-Oxoglutarate <=> 3-(Imidazol-4-yl)-2-oxopropyl phosphate + L-Glutamate (R03243, EC 2.6.1.9). Catalysed by histidinol-phosphate aminotransferase: hisC (PSH84_09245), hisC (PSH84_12865).
(8) L-Histidinol phosphate => L-Histidinol. Reaction R03013.
(9) L-Histidinol => L-Histidinal. L-Histidinol + NAD+ <=> L-Histidinal + NADH + H+ (R03012, EC 1.1.1.23). Catalysed by histidinol dehydrogenase: hisD (PSH84_09240).
(10) L-Histidinal => L-Histidine. L-Histidinal + H2O + NAD+ <=> L-Histidine + NADH + H+ (R01163, EC 1.1.1.23). Catalysed by histidinol dehydrogenase: hisD.

Ornithine biosynthesis, glutamate => ornithine (module M00028, complete in this genome)
(1) L-Glutamate => N-Acetyl-L-glutamate. Acetyl-CoA + L-Glutamate <=> CoA + N-Acetyl-L-glutamate (R00259, EC 2.3.1.1). Catalysed by glutamate N-acetyltransferase / amino-acid N-acetyltransferase: argJ (PSH84_02455); amino-acid N-acetyltransferase: argA (PSH84_27285).
(2) N-Acetyl-L-glutamate => N-Acetyl-L-glutamate 5-phosphate. ATP + N-Acetyl-L-glutamate <=> ADP + N-Acetyl-L-glutamate 5-phosphate (R02649, EC 2.7.2.8). Catalysed by acetylglutamate kinase: argB (PSH84_27895).
(3) N-Acetyl-L-glutamate 5-phosphate => N-Acetyl-L-glutamate 5-semialdehyde. N-Acetyl-L-glutamate 5-semialdehyde + Orthophosphate + NADP+ <=> N-Acetyl-L-glutamate 5-phosphate + NADPH + H+ (R03443, EC 1.2.1.38). Catalysed by N-acetyl-gamma-glutamyl-phosphate reductase: argC (PSH84_21120), argC (PSH84_25705).
(4) N-Acetyl-L-glutamate 5-semialdehyde => N-Acetylornithine. Reaction R02283.
(5) N-Acetylornithine => L-Ornithine. N-Acetylornithine + H2O <=> Acetate + L-Ornithine (R00669, EC 3.5.1.16). Catalysed by acetylornithine deacetylase: argE (PSH84_17895), argE (PSH84_18950), argE (PSH84_19250), argE (PSH84_27290). Alternatively: N-Acetylornithine + L-Glutamate <=> L-Ornithine + N-Acetyl-L-glutamate (R02282, EC 2.3.1.35). Catalysed by glutamate N-acetyltransferase / amino-acid N-acetyltransferase: argJ.

Pentose phosphate pathway, non-oxidative phase, fructose-6P => ribose-5P (module M00007, complete in this genome)
(1) D-Fructose 6-phosphate + D-Glyceraldehyde 3-phosphate <=> D-Erythrose 4-phosphate + D-Xylulose 5-phosphate (R01067, EC 2.2.1.1). Catalysed by transketolase: tkt (PSH84_26540).
(2) D-Erythrose 4-phosphate + D-Fructose 6-phosphate <=> Sedoheptulose 7-phosphate + D-Glyceraldehyde 3-phosphate. Sedoheptulose 7-phosphate + D-Glyceraldehyde 3-phosphate <=> D-Erythrose 4-phosphate + D-Fructose 6-phosphate (R08575, EC 2.2.1.2). Catalysed by transaldolase: tal (PSH84_14115).
(3) Sedoheptulose 7-phosphate + D-Glyceraldehyde 3-phosphate <=> D-Ribose 5-phosphate + D-Xylulose 5-phosphate (R01641, EC 2.2.1.1). Catalysed by transketolase: tkt.
(4) D-Xylulose 5-phosphate <=> D-Ribulose 5-phosphate. D-Ribulose 5-phosphate <=> D-Xylulose 5-phosphate (R01529, EC 5.1.3.1). Catalysed by ribulose-phosphate 3-epimerase: rpe (PSH84_25785).
(5) D-Ribulose 5-phosphate <=> D-Ribose 5-phosphate. D-Ribose 5-phosphate <=> D-Ribulose 5-phosphate (R01056, EC 5.3.1.6). Catalysed by ribose 5-phosphate isomerase A: rpiA (PSH84_05850).

Tryptophan biosynthesis, chorismate => tryptophan (module M00023, complete in this genome)
(1) Chorismate => Anthranilate. Chorismate + Ammonia <=> Anthranilate + Pyruvate + H2O (R00985, EC 4.1.3.27). Catalysed by anthranilate synthase component I: trpE (PSH84_25775). Alternatively: Chorismate + L-Glutamine <=> Anthranilate + Pyruvate + L-Glutamate (R00986, EC 4.1.3.27). Catalysed by anthranilate synthase component I: trpE.
(2) Anthranilate => N-(5-Phospho-D-ribosyl)anthranilate. Reaction R01073.
(3) N-(5-Phospho-D-ribosyl)anthranilate => 1-(2-Carboxyphenylamino)-1-deoxy-D-ribulose 5-phosphate. Reaction R03509.
(4) 1-(2-Carboxyphenylamino)-1-deoxy-D-ribulose 5-phosphate => Indoleglycerol phosphate. 1-(2-Carboxyphenylamino)-1-deoxy-D-ribulose 5-phosphate <=> Indoleglycerol phosphate + CO2 + H2O (R03508, EC 4.1.1.48). Catalysed by indole-3-glycerol phosphate synthase: trpC (PSH84_25755).
(5) Indoleglycerol phosphate => L-Tryptophan. L-Serine + Indoleglycerol phosphate <=> L-Tryptophan + D-Glyceraldehyde 3-phosphate + H2O (R02722, EC 4.2.1.20). Catalysed by tryptophan synthase alpha chain: trpA (PSH84_00730).

Phenylalanine biosynthesis, chorismate => phenylpyruvate => phenylalanine (module M00024, complete in this genome)
(1) Chorismate <=> Prephenate (R01715, EC 5.4.99.5). Catalysed by chorismate mutase / prephenate dehydratase: pheA (PSH84_12860).
(2) Prephenate => Phenylpyruvate. Prephenate <=> Phenylpyruvate + H2O + CO2 (R01373, EC 4.2.1.51). Catalysed by chorismate mutase / prephenate dehydratase: pheA.
(3) Phenylpyruvate => L-Phenylalanine. L-Phenylalanine + 2-Oxoglutarate <=> Phenylpyruvate + L-Glutamate (R00694, EC 2.6.1.9). Catalysed by histidinol-phosphate aminotransferase: hisC.

Cysteine biosynthesis, serine => cysteine (module M00021, complete in this genome)
(1) L-Serine => O-Acetyl-L-serine. L-Serine + Acetyl-CoA <=> O-Acetyl-L-serine + CoA (R00586, EC 2.3.1.30). Catalysed by serine O-acetyltransferase: cysE (PSH84_09590).
(2) O-Acetyl-L-serine + Hydrogen sulfide => L-Cysteine. O-Acetyl-L-serine + Hydrogen sulfide <=> L-Cysteine + Acetate (R00897, EC 2.5.1.47). Catalysed by cysteine synthase: PSH84_10840.

Citrate cycle, first carbon oxidation, oxaloacetate => 2-oxoglutarate (module M00010, complete in this genome)
(1) Oxaloacetate + Acetyl-CoA => Citrate. Citrate + CoA <=> Acetyl-CoA + H2O + Oxaloacetate (R00351, EC 2.3.3.5). Catalysed by 2-methylcitrate synthase: prpC (PSH84_05205).
(2) Citrate => Isocitrate. Citrate <=> cis-Aconitate + H2O (R01325, EC 4.2.1.3). Catalysed by aconitate hydratase 2 / 2-methylisocitrate dehydratase: acnB (PSH84_20705); aconitate hydratase A / 2-methylisocitrate dehydratase: acnA (PSH84_13900). Then: Isocitrate <=> cis-Aconitate + H2O (R01900, EC 4.2.1.3). Catalysed by aconitate hydratase 2 / 2-methylisocitrate dehydratase: acnB; aconitate hydratase A / 2-methylisocitrate dehydratase: acnA. Alternatively: Citrate <=> Isocitrate (R01324, EC 4.2.1.3). Catalysed by aconitate hydratase 2 / 2-methylisocitrate dehydratase: acnB; aconitate hydratase A / 2-methylisocitrate dehydratase: acnA.
(3) Isocitrate => 2-Oxoglutarate. Reaction R01899 then R00268 or R00267 or R00709.

Lysine biosynthesis, DAP dehydrogenase pathway, aspartate => lysine (module M00526, partly present)
(1) L-Aspartate => 4-Phospho-L-aspartate. Reaction R00480.
(2) 4-Phospho-L-aspartate => L-Aspartate 4-semialdehyde. Reaction R02291.
(3) L-Aspartate 4-semialdehyde => (2S,4S)-4-Hydroxy-2,3,4,5-tetrahydrodipicolinate. L-Aspartate 4-semialdehyde + Pyruvate <=> (2S,4S)-4-Hydroxy-2,3,4,5-tetrahydrodipicolinate + H2O (R10147, EC 4.3.3.7). Catalysed by 4-hydroxy-tetrahydrodipicolinate synthase: dapA (PSH84_11740).
(4) (2S,4S)-4-Hydroxy-2,3,4,5-tetrahydrodipicolinate => 2,3,4,5-Tetrahydrodipicolinate. 2,3,4,5-Tetrahydrodipicolinate + NAD+ + H2O <=> (2S,4S)-4-Hydroxy-2,3,4,5-tetrahydrodipicolinate + NADH + H+ (R04198, EC 1.17.1.8). Catalysed by 4-hydroxy-tetrahydrodipicolinate reductase: dapB (PSH84_08710). Alternatively: 2,3,4,5-Tetrahydrodipicolinate + NADP+ + H2O <=> (2S,4S)-4-Hydroxy-2,3,4,5-tetrahydrodipicolinate + NADPH + H+ (R04199, EC 1.17.1.8). Catalysed by 4-hydroxy-tetrahydrodipicolinate reductase: dapB.
(5) 2,3,4,5-Tetrahydrodipicolinate => L-2-Amino-6-oxoheptanedioate. L-2-Amino-6-oxoheptanedioate <=> 2,3,4,5-Tetrahydrodipicolinate + H2O (R04336). Non-enzymatic.
(6) L-2-Amino-6-oxoheptanedioate => meso-2,6-Diaminoheptanedioate. Reaction R02755.
(7) meso-2,6-Diaminoheptanedioate => L-Lysine. meso-2,6-Diaminoheptanedioate <=> L-Lysine + CO2 (R00451, EC 4.1.1.20). Catalysed by diaminopimelate decarboxylase: lysA (PSH84_27680).

Glycolysis, core module involving three-carbon compounds (module M00002, partly present)
(1) Glycerone phosphate <=> D-Glyceraldehyde 3-phosphate. D-Glyceraldehyde 3-phosphate <=> Glycerone phosphate (R01015, EC 5.3.1.1). Catalysed by triosephosphate isomerase (TIM): tpiA (PSH84_08760).
(2) D-Glyceraldehyde 3-phosphate <=> 3-Phospho-D-glyceroyl phosphate. Reaction R01061 or R01063.
(3) 3-Phospho-D-glyceroyl phosphate <=> 3-Phospho-D-glycerate. Reaction R01512.
(4) 3-Phospho-D-glycerate <=> 2-Phospho-D-glycerate. 2-Phospho-D-glycerate <=> 3-Phospho-D-glycerate (R01518, EC 5.4.2.12). Catalysed by 2,3-bisphosphoglycerate-independent phosphoglycerate mutase: gpmI (PSH84_06415).
(5) 2-Phospho-D-glycerate <=> Phosphoenolpyruvate. 2-Phospho-D-glycerate <=> Phosphoenolpyruvate + H2O (R00658, EC 4.2.1.11). Catalysed by enolase 1/2/3: eno (PSH84_10330).
(6) Phosphoenolpyruvate => Pyruvate. ATP + Pyruvate <=> ADP + Phosphoenolpyruvate (R00200, EC 2.7.1.40). Catalysed by pyruvate kinase: pyk (PSH84_02350), pyk (PSH84_04105).

Serine biosynthesis, glycerate-3P => serine (module M00020, partly present)
(1) 3-Phospho-D-glycerate <=> 3-Phosphonooxypyruvate. Reaction R01513.
(2) 3-Phosphonooxypyruvate <=> O-Phospho-L-serine. O-Phospho-L-serine + 2-Oxoglutarate <=> 3-Phosphonooxypyruvate + L-Glutamate (R04173, EC 2.6.1.52). Catalysed by phosphoserine aminotransferase: serC (PSH84_12855).
(3) O-Phospho-L-serine => L-Serine. O-Phospho-L-serine + H2O <=> L-Serine + Orthophosphate (R00582, EC 3.1.3.3). Catalysed by phosphoserine / homoserine phosphotransferase: thrH (PSH84_05170).

Arginine biosynthesis, ornithine => arginine (module M00844, partly present)
(1) Carbamoyl phosphate + L-Ornithine => L-Citrulline. Carbamoyl phosphate + L-Ornithine <=> Orthophosphate + L-Citrulline (R01398, EC 2.1.3.3). Catalysed by ornithine carbamoyltransferase: argF (PSH84_02760).
(2) L-Citrulline + L-Aspartate => N-(L-Arginino)succinate. Reaction R01954.
(3) N-(L-Arginino)succinate => L-Arginine + Fumarate. N-(L-Arginino)succinate <=> Fumarate + L-Arginine (R01086, EC 4.3.2.1). Catalysed by argininosuccinate lyase: argH (PSH84_27635).

Further reactions
- 2,3,4,5-Tetrahydrodipicolinate => N-Succinyl-2-L-amino-6-oxoheptanedioate. Succinyl-CoA + 2,3,4,5-Tetrahydrodipicolinate + H2O <=> CoA + N-Succinyl-2-L-amino-6-oxoheptanedioate (R04365, EC 2.3.1.117). Catalysed by 2,3,4,5-tetrahydropyridine-2,6-dicarboxylate N-succinyltransferase: dapD (PSH84_10180).
- O-Succinyl-L-homoserine => L-Cystathionine. O-Succinyl-L-homoserine + L-Cysteine <=> L-Cystathionine + Succinate (R03260, EC 2.5.1.48). Catalysed by cystathionine gamma-synthase: PSH84_25085.
- L-Homoserine => O-Phospho-L-homoserine. ATP + L-Homoserine <=> ADP + O-Phospho-L-homoserine (R01771, EC 2.7.1.39). Catalysed by phosphoserine / homoserine phosphotransferase: thrH.
- L-Homocysteine => L-Methionine. 5-Methyltetrahydropteroyltri-L-glutamate + L-Homocysteine <=> Tetrahydropteroyltri-L-glutamate + L-Methionine (R04405, EC 2.1.1.14). Catalysed by 5-methyltetrahydropteroyltriglutamate--homocysteine methyltransferase: metE (PSH84_02270).
- N-Acetyl-L-citrulline => L-Citrulline. N-Acetyl-L-citrulline + H2O <=> Acetate + L-Citrulline (R09107, EC 3.5.1.16). Catalysed by acetylornithine deacetylase: argE.
- 3-Dehydroquinate => 3-Dehydroshikimate. 3-Dehydroquinate <=> 3-Dehydroshikimate + H2O (R03084, EC 4.2.1.10). Catalysed by 3-dehydroquinate dehydratase II: aroQ (PSH84_07930), aroQ (PSH84_24580).
- Shikimate => Shikimate 3-phosphate. ATP + Shikimate <=> ADP + Shikimate 3-phosphate (R02412, EC 2.7.1.71). Catalysed by shikimate kinase: aroK (PSH84_06800).
- 5-O-(1-Carboxyvinyl)-3-phosphoshikimate => Chorismate. 5-O-(1-Carboxyvinyl)-3-phosphoshikimate <=> Chorismate + Orthophosphate (R01714, EC 4.2.3.5). Catalysed by chorismate synthase: aroC (PSH84_04045).
- L-Threonine => 2-Oxobutanoate. L-Threonine <=> 2-Oxobutanoate + Ammonia (R00996, EC 4.3.1.19). Catalysed by threonine dehydratase: ilvA (PSH84_19845), PSH84_21415.
- L-Methionine => S-Adenosyl-L-methionine. Orthophosphate + Diphosphate + S-Adenosyl-L-methionine <=> ATP + L-Methionine + H2O (R00177, EC 2.5.1.6). Catalysed by S-adenosylmethionine synthetase: metK (PSH84_26550).
- L-Cystathionine => L-Cysteine. L-Cystathionine + H2O <=> L-Cysteine + Ammonia + 2-Oxobutanoate (R01001, EC 4.4.1.1). Catalysed by cystathionine gamma-lyase / homocysteine desulfhydrase: PSH84_04400.
- O-Phospho-L-homoserine => L-Threonine. O-Phospho-L-homoserine + H2O <=> L-Threonine + Orthophosphate (R01466, EC 4.2.3.1). Catalysed by threonine synthase: thrC (PSH84_01385), thrC (PSH84_09875), thrC (PSH84_25070).
- D-Fructose 1,6-bisphosphate <=> D-Glyceraldehyde 3-phosphate. D-Fructose 1,6-bisphosphate <=> Glycerone phosphate + D-Glyceraldehyde 3-phosphate (R01068, EC 4.1.2.13). Catalysed by fructose-bisphosphate aldolase, class II: fba (PSH84_26515).
- L-Glutamate => L-Glutamyl 5-phosphate. ATP + L-Glutamate <=> ADP + L-Glutamyl 5-phosphate (R00239, EC 2.7.2.11). Catalysed by glutamate 5-kinase: proB (PSH84_24320).
- (R)-2-Methylmalate => 2-Methylmaleate. (R)-2-Methylmalate <=> 2-Methylmaleate + H2O (R03896, EC 4.2.1.35). Catalysed by 3-isopropylmalate/(R)-2-methylmalate dehydratase small subunit: leuD (PSH84_16580).
- 2-Methylmaleate => D-erythro-3-Methylmalate. 2-Methylmaleate + H2O <=> D-erythro-3-Methylmalate (R03898, EC 4.2.1.35). Catalysed by 3-isopropylmalate/(R)-2-methylmalate dehydratase small subunit: leuD.
- D-erythro-3-Methylmalate => 2-Oxobutanoate. 2-Oxobutanoate + CO2 + NADH + H+ <=> D-erythro-3-Methylmalate + NAD+ (R00994, EC 1.1.1.85). Catalysed by 3-isopropylmalate dehydrogenase: leuB (PSH84_23525).
- 3-(4-Hydroxyphenyl)pyruvate => L-Tyrosine. L-Tyrosine + 2-Oxoglutarate <=> 3-(4-Hydroxyphenyl)pyruvate + L-Glutamate (R00734, EC 2.6.1.9). Catalysed by histidinol-phosphate aminotransferase: hisC.
- L-Arogenate => L-Phenylalanine. L-Arogenate <=> L-Phenylalanine + H2O + CO2 (R00691, EC 4.2.1.51). Catalysed by chorismate mutase / prephenate dehydratase: pheA.
- Pyruvate => Oxaloacetate. ATP + Pyruvate + HCO3- <=> ADP + Orthophosphate + Oxaloacetate (R00344, EC 6.4.1.1). Catalysed by pyruvate carboxylase subunit B: oadA (PSH84_28390).
- 3-Methyl-2-oxobutanoic acid => alpha-Isopropylmalate. alpha-Isopropylmalate + CoA <=> Acetyl-CoA + 3-Methyl-2-oxobutanoic acid + H2O (R01213, EC 2.3.3.13). Catalysed by 2-isopropylmalate synthase: leuA (PSH84_08405), leuA (PSH84_09695).
- alpha-Isopropylmalate => (2R,3S)-3-Isopropylmalate. (2R,3S)-3-Isopropylmalate <=> alpha-Isopropylmalate (R10170, EC 4.2.1.33). Catalysed by 3-isopropylmalate/(R)-2-methylmalate dehydratase small subunit: leuD.
- (2R,3S)-3-Isopropylmalate => 4-Methyl-2-oxopentanoate. (2R,3S)-3-Isopropylmalate + NAD+ <=> 4-Methyl-2-oxopentanoate + CO2 + NADH + H+ (R10052, EC 1.1.1.85). Catalysed by 3-isopropylmalate dehydrogenase: leuB.
- L-Aspartate => L-Asparagine. ATP + L-Aspartate + L-Glutamine + H2O <=> AMP + Diphosphate + L-Asparagine + L-Glutamate (R00578, EC 6.3.5.4). Catalysed by asparagine synthase (glutamine-hydrolysing): PSH84_12750.
- L-Glutamate => L-Glutamine. ATP + L-Glutamate + Ammonia <=> ADP + Orthophosphate + L-Glutamine (R00253, EC 6.3.1.2). Catalysed by glutamine synthetase: PSH84_27225.
- L-Glutamine => L-Glutamate. 2 L-Glutamate + NADP+ <=> L-Glutamine + 2-Oxoglutarate + NADPH + H+ (R00114, EC 1.4.1.13). Catalysed by glutamate synthase (NADPH) large chain: gltB (PSH84_06815).
- Glycine <=> L-Serine. 5,10-Methylenetetrahydrofolate + Glycine + H2O <=> Tetrahydrofolate + L-Serine (R00945, EC 2.1.2.1). Catalysed by glycine hydroxymethyltransferase: PSH84_26250.
- L-Serine => Pyruvate. L-Serine <=> Pyruvate + Ammonia (R00220, EC 4.3.1.19). Catalysed by threonine dehydratase: ilvA, PSH84_21415.
- O-Phospho-L-serine => L-Cysteine. O-Phospho-L-serine + Hydrogen sulfide <=> L-Cysteine + Orthophosphate (R07274, EC 2.5.1.47). Catalysed by cysteine synthase: PSH84_10840.
- L-Phenylalanine => L-Tyrosine. Tetrahydrobiopterin + L-Phenylalanine + Oxygen <=> Dihydrobiopterin + L-Tyrosine + H2O (R01795, EC 1.14.16.1). Catalysed by phenylalanine-4-hydroxylase: phhA (PSH84_12350).
- O-Acetyl-L-serine => S-Sulfo-L-cysteine. O-Acetyl-L-serine + Thiosulfate <=> S-Sulfo-L-cysteine + Acetate (R03132, EC 2.5.1.144). Catalysed by S-sulfo-L-cysteine synthase (O-acetyl-L-serine-dependent): cysM (PSH84_03545).
- L-Histidinol => L-Histidine. L-Histidinol + 2 NAD+ + H2O <=> L-Histidine + 2 NADH + 2 H+ (R01158, EC 1.1.1.23). Catalysed by histidinol dehydrogenase: hisD.

Modules complete in this genome
- Valine/isoleucine biosynthesis, pyruvate => valine / 2-oxobutanoate => isoleucine (M00019)
- Cysteine biosynthesis, serine => cysteine (M00021)
- Shikimate pathway, phosphoenolpyruvate + erythrose-4P => chorismate (M00022)
- Tryptophan biosynthesis, chorismate => tryptophan (M00023)
- Phenylalanine biosynthesis, chorismate => phenylpyruvate => phenylalanine (M00024)
- Histidine biosynthesis, PRPP => histidine (M00026)
- Ornithine biosynthesis, glutamate => ornithine (M00028)
- Citrate cycle, first carbon oxidation, oxaloacetate => 2-oxoglutarate (M00010)
- Pentose phosphate pathway, non-oxidative phase, fructose-6P => ribose-5P (M00007)
- Proline biosynthesis, glutamate => proline (M00015)
- Isoleucine biosynthesis, threonine => 2-oxobutanoate => isoleucine (M00570)
